Generated by homology with MetaCyc database (JunGeng/Microbiota-D3): reductive TCA cycle II
Organism: Alistipes shahii WAL 8301
5 reactions and 8 genes.

1. fumarase;fumarate hydratase;fumarase C;fumarase A;fumarase B (FUMHYDR-RXN), EC 4.2.1.2
   (S)-malate <-> fumarate + H2O  (system)
   Genes: NQ492_RS09185

2. fumarate reductase (R601-RXN), EC 1.3.5.4
   fumarate + MQH2 <-> Menaquinones + succinate  (system)
   Genes: NQ492_RS04210

3. 2-oxoglutarate synthase;2-oxoglutarate:acceptor oxidoreductase;2-oxoglutarate:ferredoxin oxidoreductase (2-OXOGLUTARATE-SYNTHASE-RXN), EC 1.2.7.3
   2-oxoglutarate + CoA + 2 Oxidized-ferredoxins <-> CO2 + H+ + 2 Reduced-ferredoxins + succinyl-CoA  (system)
   Genes: NQ492_RS12870 or NQ492_RS15940 or NQ492_RS15945 or NQ492_RS12875

4. pyruvate synthase;pyruvate:ferredoxin oxidoreductase;pyruvate ferredoxin oxidoreductase;pyruvate-ferredoxin oxidoreductase (PYRUFLAVREDUCT-RXN), EC 1.2.7.1
   CoA + 2 Oxidized-ferredoxins + pyruvate <-> acetyl-CoA + CO2 + H+ + 2 Reduced-ferredoxins  (system)
   Genes: nifJ

5. malate dehydrogenase;malate dehydrogenase (NAD-linked);malate dehydrogenase (NAD) (MALATE-DEH-RXN), EC 1.1.1.37
   (S)-malate + NAD+ <-> NADH + oxaloacetate + H+  (system)
   Genes: mdh